A KEGG organism pathway
Organism: Staphylococcus aureus subsp. aureus CN1 (CA-MRSA) (Prokaryotes > Bacteria > Bacilli > Staphylococcus)
Derived from the reference map by orthology, which does not show that the pathway is active here.

## Genes
SAKOR_02392: Cystine-binding protein [K02424]
SAKOR_01508: RNA polymerase sigma factor rpoD [K03086]

This pathway is Flagellar assembly - Staphylococcus aureus subsp. aureus CN1 (CA-MRSA).
KEGG pathway saun02040
Class: Cellular Processes > Cell motility
